Cardiolipin Biosynthesis CL(a-13:0/i-14:0/20:0/23:0) (SMP0388388)

Organism: Homo sapiens
Category: Metabolite Pathway / Metabolic

Description
Cardiolipin (CL) is an important component of the inner mitochondrial membrane where it constitutes about 20% of the total lipid composition. It is essential for the optimal function of numerous enzymes that are involved in mitochondrial energy metabolism (Wikipedia). Cardiolipin biosynthesis occurs mainly in the mitochondria, but there also exists an alternative synthesis route for CDP-diacylglycerol that takes place in the endoplasmic reticulum. This second route may supplement this pathway. All membrane-localized enzymes are coloured dark green in the image. First, dihydroxyacetone phosphate (or glycerone phosphate) from glycolysis is used by the cytosolic enzyme glycerol-3-phosphate dehydrogenase [NAD(+)] to synthesize sn-glycerol 3-phosphate. Second, the mitochondrial outer membrane enzyme glycerol-3-phosphate acyltransferase esterifies an acyl-group to the sn-1 position of sn-glycerol 3-phosphate to form 1-acyl-sn-glycerol 3-phosphate (lysophosphatidic acid or LPA). Third, the enzyme 1-acyl-sn-glycerol-3-phosphate acyltransferase converts LPA into phosphatidic acid (PA or 1,2-diacyl-sn-glycerol 3-phosphate) by esterifying an acyl-group to the sn-2 position of the glycerol backbone. PA is then transferred to the inner mitochondrial membrane to continue cardiolipin synthesis. Fourth, magnesium-dependent phosphatidate cytidylyltransferase catalyzes the conversion of PA into CDP-diacylglycerol. Fifth, CDP-diacylglycerol--glycerol-3-phosphate 3-phosphatidyltransferase synthesizes phosphatidylglycerophosphate (PGP). Sixth, phosphatidylglycerophosphatase and protein-tyrosine phosphatase dephosphorylates PGP to form phosphatidylglycerol (PG). Last, cardiolipin synthase catalyzes the synthesis of cardiolipin by transferring a phosphatidyl group from a second CDP-diacylglycerol to PG. It requires a divalent metal cation cofactor.

Proteins
Glycerol-3-phosphate dehydrogenase [NAD(+)], cytoplasmic (GPD1, P21695); 1-Acyl-sn-glycerol-3-phosphate acyltransferase epsilon (AGPAT5, Q9NUQ2); Phosphatidate cytidylyltransferase 2 (CDS2, O95674); CDP-diacylglycerol--glycerol-3-phosphate 3-phosphatidyltransferase, mitochondrial (PGS1, Q32NB8); Phosphatidylglycerophosphatase and protein-tyrosine phosphatase 1 (PTPMT1, Q8WUK0); Cardiolipin synthase (CRLS1, Q9UJA2); Glycerol-3-phosphate acyltransferase

Genes in the diagram
GPAM

Metabolites
Anteisotridecanoyl-CoA; CDP-DG(a-13:0/i-14:0); Coenzyme A; Cytidine monophosphate; Cytidine triphosphate; Dihydroxyacetone phosphate; Glycerol 3-phosphate; Hydrogen Ion; Isotetradecanoyl-CoA; LysoPA(a-13:0/0:0); NAD; NADH; PA(a-13:0/i-14:0); PG(16:0/16:0); PGP(a-13:0/i-14:0); Phosphate; Pyrophosphate; Water

Reactions among these elements
1. Dihydroxyacetone phosphate + NADH => Glycerol 3-phosphate + NAD; catalysed by Glycerol-3-phosphate dehydrogenase [NAD(+)], cytoplasmic (GPD1)
2. Anteisotridecanoyl-CoA + Glycerol 3-phosphate => Coenzyme A + LysoPA(a-13:0/0:0); catalysed by Glycerol-3-phosphate acyltransferase (GPAM)
3. LysoPA(a-13:0/0:0) + Isotetradecanoyl-CoA => PA(a-13:0/i-14:0) + Coenzyme A; catalysed by 1-Acyl-sn-glycerol-3-phosphate acyltransferase epsilon (AGPAT5)
4. Cytidine triphosphate + PA(a-13:0/i-14:0) => Pyrophosphate + CDP-DG(a-13:0/i-14:0); catalysed by Phosphatidate cytidylyltransferase 2 (CDS2)
5. CDP-DG(a-13:0/i-14:0) + Glycerol 3-phosphate => PGP(a-13:0/i-14:0) + Cytidine monophosphate; catalysed by CDP-diacylglycerol--glycerol-3-phosphate 3-phosphatidyltransferase, mitochondrial (PGS1)

References
PMID 16678169, PMID 21173190, PMID 22409430, PMID 16460752, PMID 24549054, PMID 7772607, PMID 14702039, PMID 17974005